formaldehyde assimilation III (dihydroxyacetone cycle) in an organism or community that the file does not name
Subsystem of output_orthofinder_from_IAI1 (PaulineGHG/aucomana), a genome-scale metabolic model of an organism or community that the file does not name. It holds 10 reactions and 15 genes.

- β-D-fructose 1,6-bisphosphate <-> glycerone phosphate + D-glyceraldehyde 3-phosphate in the cytosol. fructose-bisphosphate aldolase, class II, encoded by (LF82_0623) or (LF82_0624).
- D-glyceraldehyde 3-phosphate <-> glycerone phosphate in the cytosol. triosephosphate isomerase, encoded by LF82_2292.
- D-sedoheptulose 7-phosphate + D-glyceraldehyde 3-phosphate <-> D-ribose 5-phosphate + D-xylulose 5-phosphate in the cytosol. transketolase 2, thiamin-binding, encoded by (LF82_586 and LF82_2271) or (LF82_2270).
- D-ribose 5-phosphate <-> D-ribulose 5-phosphate in the cytosol. ribose 5-phosphate isomerase, constitutive, encoded by LF82_1922.
- D-ribulose 5-phosphate <-> D-xylulose 5-phosphate in the cytosol. D-ribulose-5-phosphate 3-epimerase, encoded by LF82_1920.
- D-erythrose 4-phosphate + D-xylulose 5-phosphate <-> β-D-fructofuranose 6-phosphate + D-glyceraldehyde 3-phosphate in the cytosol. transketolase 2, thiamin-binding, encoded by (LF82_586 and LF82_2271) or (LF82_2270).
- D-sedoheptulose 7-phosphate + D-glyceraldehyde 3-phosphate <-> β-D-fructofuranose 6-phosphate + D-erythrose 4-phosphate in the cytosol. transaldolase A, encoded by (LF82_2215) or (LF82_2216).
- D-glyceraldehyde 3-phosphate + phosphate + NAD+ <-> H+ + 3-phospho-D-glyceroyl phosphate + NADH in the cytosol. glyceraldehyde-3-phosphate dehydrogenase C, encoded by (LF82_0801) or (LF82_0802).
- 3-phospho-D-glycerate + ATP <-> 3-phospho-D-glyceroyl phosphate + ADP in the cytosol. phosphoglycerate kinase, encoded by LF82_1630.
- β-D-fructose 1,6-bisphosphate + H2O -> phosphate + β-D-fructofuranose 6-phosphate in the cytosol. fructose 1,6-bisphosphatase II, encoded by (LF82_0874) or (LF82_0625).